Lactobacillus brevis subsp. gravesensis ATCC 27305 (Tjmoutinho/Lactobacillus): Fatty Acid Degradation
Organism: Levilactobacillus brevis subsp. gravesensis
3 reactions and 7 genes.
The model file names no subsystems; reactions are grouped by the subsystem or pathway that their identifiers have in BiGG, VMH, KEGG or MetaCyc, so a group may be only a fragment of its pathway.

1. (S)-3-Hydroxybutanoyl-CoA:NAD+ oxidoreductase (rxn01451_c), EC 1.1.1.211, 1.1.1.35
   NAD + (S)-3-Hydroxybutyryl-CoA <-> NADH + H+ + Acetoacetyl-CoA  (cytosol)
   Genes: 525310_._3_._peg_._1113 or 525310_._3_._peg_._1113

2. Acetyl-CoA:acetyl-CoA C-acetyltransferase (rxn00178_c), EC 2.3.1.9
   2 Acetyl-CoA <-> CoA + Acetoacetyl-CoA  (cytosol)
   Genes: 525310_._3_._peg_._2 or 525310_._3_._peg_._2

3. primary_alcohol:NAD+ oxidoreductase (rxn05871_c), EC 1.1.1.1, 1.1.1.71
   NAD + 1-Alcohol <-> NADH + H+ + RCHO  (cytosol)
   Genes: 525310_._3_._peg_._1365 or 525310_._3_._peg_._1946 or 525310_._3_._peg_._2395 or 525310_._3_._peg_._2516 or 525310_._3_._peg_._640

Genes: 525310_._3_._peg_._1113, 525310_._3_._peg_._2, 525310_._3_._peg_._1365, 525310_._3_._peg_._1946, 525310_._3_._peg_._2395, 525310_._3_._peg_._2516, 525310_._3_._peg_._640